One subsystem of KBase model GCF_000019345.1, a genome-scale metabolic model of Ureaplasma parvum serovar 3 str. ATCC 27815: 17 reactions and 1 gene.
The model file names no subsystems; reactions are grouped by the subsystem or pathway that their identifiers have in BiGG, VMH, KEGG or MetaCyc, so a group may be only a fragment of its pathway.

1. L-Glutamate:tRNA(Glu) ligase (AMP-forming), EC 6.1.1.17, 6.1.1.24
   ATP + L-Glutamate + tRNA-Glu → PPi + AMP + H+ + L-Glutamyl-tRNA-Glu  (cytosol)
   Genes: gltX
   KEGG R05578

2. Fe(II):oxygen oxidoreductase, EC 1.16.3.1
   2 H2O + 4 fe3 → O2 + 4 H+ + 4 Fe2+  (cytosol)
   KEGG R00078

3. S-Adenosyl-L-methionine:uroporphyrin-III C-methyltransferase, EC 4.99.1.4
   Sirohydrochlorin + Fe2+ → 2 H+ + Siroheme  (cytosol)
   KEGG R02864

4. protoheme ferro-lyase (protoporphyrin-forming), EC 4.99.1.1
   Protoporphyrin + Fe2+ → Heme + 2 H+  (cytosol)
   KEGG R00310

5. ATP:cobinamide Cobeta-adenosyltransferase, EC 2.5.1.17
   ATP + H+ + Cobinamide → Triphosphate + Adenosyl cobinamide  (cytosol)
   KEGG R07268

6. rxn04413, EC 2.7.1.156
   GTP + Adenosyl cobinamide → GDP + H+ + Adenosyl cobinamide phosphate  (cytosol)
   KEGG R06558

7. Adenosyl cobinamide phosphate guanyltransferase, EC 2.7.7.62
   GTP + Adenosyl cobinamide phosphate → PPi + H+ + Adenosylcobinamide-GDP  (cytosol)
   KEGG R05222

8. Adenosylcobalamin 5'-phosphate synthase, EC 2.7.8.26
   alpha-Ribazole + Adenosylcobinamide-GDP → H+ + GMP + Calomide  (cytosol)
   KEGG R05223

9. Nicotinate-nucleotide:dimethylbenzimidazole phospho-D-ribosyltransferase, EC 2.4.2.21
   Nicotinate ribonucleotide + Dimethylbenzimidazole → H+ + Niacin + alpha-Ribazole 5'-phosphate  (cytosol)
   KEGG R04148

10. alpha-ribazole 5-phosphate phosphatase, EC 3.1.3.73
   H2O + alpha-Ribazole 5'-phosphate → Phosphate + alpha-Ribazole  (cytosol)
   KEGG R04594

11. Protoporphyrinogen-IX:oxygen oxidoreductase, EC 1.3.3.4
   6 H2O + 2 Protoporphyrin → 3 O2 + 2 ProtoporphyrinogenIX  (cytosol)
   KEGG R03222

12. 5-aminolevulinate hydro-lyase (adding 5-aminolevulinate and cyclizing; porphobilinogen-forming), EC 4.2.1.24
   2 5-Aminolevulinate → 2 H2O + H+ + Porphobilinogen  (cytosol)
   KEGG R00036

13. porphobilinogen:(4-[2-carboxyethyl]-3-[carboxymethyl]pyrrol-2-yl)methyltransferase (hydrolysing), EC 2.5.1.61, 4.3.1.8
   H2O + 4 Porphobilinogen → 4 NH3 + Hydroxymethylbilane  (cytosol)
   KEGG R00084

14. Hydroxymethylbilane hydro-lyase(cyclizing), EC 4.2.1.75
   Hydroxymethylbilane → H2O + UroporphyrinogenIII  (cytosol)
   KEGG R03165

15. S-Adenosyl-L-methionine:uroporphyrin-III C-methyltransferase, EC 2.1.1.107
   2 S-Adenosyl-L-methionine + UroporphyrinogenIII → 2 S-Adenosyl-homocysteine + H+ + Precorrin 2  (cytosol)
   KEGG R03194

16. S-Adenosyl-L-methionine:uroporphyrin-III C-methyltransferase, EC 1.3.1.76
   NAD + Precorrin 2 → NADH + 2 H+ + Sirohydrochlorin  (cytosol)
   KEGG R03947

17. Uroporphyrinogen-III carboxy-lyase, EC 4.1.1.37
   4 H+ + UroporphyrinogenIII → 4 CO2 + CoproporphyrinogenIII  (cytosol)
   KEGG R03197

Subsystem: Porphyrin and chlorophyll metabolism